Pathway: Biosynthesis of secondary metabolites - Pseudomonas putida KT2440 (part 1 of 3)
KEGG pathway ppu01110
Organism: Pseudomonas putida KT2440 (Prokaryotes > Bacteria > other Gammaproteobacteria > Pseudomonas)
Derived from the reference map by orthology, which does not show that the pathway is active here.
Class: Pathway map

Valine/isoleucine biosynthesis, pyruvate => valine / 2-oxobutanoate => isoleucine (module M00019, complete in this genome):
Step 1: Pyruvate <=> (S)-2-Acetolactate. (S)-2-Acetolactate + CO2 <=> 2 Pyruvate (R00226, EC 2.2.1.6). Catalysed by acetolactate synthase I/II/III large subunit: PP_1157, PP_1394, PP_3365, ilvI (PP_4680); acetolactate synthase I/III small subunit: ilvH (PP_4679).
Step 2: (S)-2-Acetolactate <=> 3-Hydroxy-3-methyl-2-oxobutanoic acid (R05071, EC 1.1.1.86). Catalysed by ketol-acid reductoisomerase: ilvC (PP_4678).
Step 3: 3-Hydroxy-3-methyl-2-oxobutanoic acid <=> (R)-2,3-Dihydroxy-3-methylbutanoate. (R)-2,3-Dihydroxy-3-methylbutanoate + NADP+ <=> 3-Hydroxy-3-methyl-2-oxobutanoic acid + NADPH + H+ (R04440, EC 1.1.1.86). Catalysed by ketol-acid reductoisomerase: ilvC.
* Alternative to steps 2-3: (S)-2-Acetolactate => (R)-2,3-Dihydroxy-3-methylbutanoate. (R)-2,3-Dihydroxy-3-methylbutanoate + NADP+ <=> (S)-2-Acetolactate + NADPH + H+ (R04439, EC 1.1.1.86). Catalysed by ketol-acid reductoisomerase: ilvC.
Step 4: (R)-2,3-Dihydroxy-3-methylbutanoate <=> 3-Methyl-2-oxobutanoic acid. (R)-2,3-Dihydroxy-3-methylbutanoate <=> 3-Methyl-2-oxobutanoic acid + H2O (R04441, EC 4.2.1.9). Catalysed by dihydroxy-acid dehydratase: ilvD (PP_5128).
Step 5: 3-Methyl-2-oxobutanoic acid <=> L-Valine. L-Valine + 2-Oxoglutarate <=> 3-Methyl-2-oxobutanoic acid + L-Glutamate (R01214, EC 2.6.1.42). Catalysed by branched-chain amino acid aminotransferase: ilvE (PP_3511).
Step 6: New starting compound: 2-Oxobutanoate <=> (S)-2-Aceto-2-hydroxybutanoate. Pyruvate + 2-Oxobutanoate <=> (S)-2-Aceto-2-hydroxybutanoate + CO2 (R08648, EC 2.2.1.6). Catalysed by acetolactate synthase I/II/III large subunit: PP_1157, PP_1394, PP_3365, ilvI; acetolactate synthase I/III small subunit: ilvH.
Step 7: (S)-2-Aceto-2-hydroxybutanoate <=> (R)-3-Hydroxy-3-methyl-2-oxopentanoate (R05069, EC 1.1.1.86). Catalysed by ketol-acid reductoisomerase: ilvC.
Step 8: (R)-3-Hydroxy-3-methyl-2-oxopentanoate <=> (R)-2,3-Dihydroxy-3-methylpentanoate. (R)-2,3-Dihydroxy-3-methylpentanoate + NADP+ <=> (R)-3-Hydroxy-3-methyl-2-oxopentanoate + NADPH + H+ (R05068, EC 1.1.1.86). Catalysed by ketol-acid reductoisomerase: ilvC.
Step 9: (R)-2,3-Dihydroxy-3-methylpentanoate <=> (S)-3-Methyl-2-oxopentanoic acid. (R)-2,3-Dihydroxy-3-methylpentanoate <=> (S)-3-Methyl-2-oxopentanoic acid + H2O (R05070, EC 4.2.1.9). Catalysed by dihydroxy-acid dehydratase: ilvD.
Step 10: (S)-3-Methyl-2-oxopentanoic acid <=> L-Isoleucine. L-Isoleucine + 2-Oxoglutarate <=> (S)-3-Methyl-2-oxopentanoic acid + L-Glutamate (R02199, EC 2.6.1.42). Catalysed by branched-chain amino acid aminotransferase: ilvE.

Histidine biosynthesis, PRPP => histidine (module M00026, complete in this genome):
Step 1: 5-Phospho-alpha-D-ribose 1-diphosphate <=> 1-(5-Phospho-D-ribosyl)-ATP. 1-(5-Phospho-D-ribosyl)-ATP + Diphosphate <=> ATP + 5-Phospho-alpha-D-ribose 1-diphosphate (R01071, EC 2.4.2.17). Catalysed by ATP phosphoribosyltransferase: hisG (PP_0965); ATP phosphoribosyltransferase regulatory subunit: hisZ (PP_4890).
Step 2: 1-(5-Phospho-D-ribosyl)-ATP <=> Phosphoribosyl-AMP. 1-(5-Phospho-D-ribosyl)-ATP + H2O <=> Phosphoribosyl-AMP + Diphosphate (R04035, EC 3.6.1.31). Catalysed by phosphoribosyl-ATP pyrophosphohydrolase: hisE (PP_5015).
Step 3: Phosphoribosyl-AMP <=> 5-(5-Phospho-D-ribosylaminoformimino)-1-(5-phosphoribosyl)-imidazole-4-carboxamide. Phosphoribosyl-AMP + H2O <=> 5-(5-Phospho-D-ribosylaminoformimino)-1-(5-phosphoribosyl)-imidazole-4-carboxamide (R04037, EC 3.5.4.19). Catalysed by phosphoribosyl-AMP cyclohydrolase: hisI (PP_5014).
Step 4: 5-(5-Phospho-D-ribosylaminoformimino)-1-(5-phosphoribosyl)-imidazole-4-carboxamide <=> N-(5'-Phospho-D-1'-ribulosylformimino)-5-amino-1-(5''-phospho-D-ribosyl)-4-imidazolecarboxamide (R04640, EC 5.3.1.16). Catalysed by phosphoribosylformimino-5-aminoimidazole carboxamide ribotide isomerase: hisA (PP_0292).
Step 5: N-(5'-Phospho-D-1'-ribulosylformimino)-5-amino-1-(5''-phospho-D-ribosyl)-4-imidazolecarboxamide <=> D-erythro-1-(Imidazol-4-yl)glycerol 3-phosphate. N-(5'-Phospho-D-1'-ribulosylformimino)-5-amino-1-(5''-phospho-D-ribosyl)-4-imidazolecarboxamide + L-Glutamine <=> D-erythro-1-(Imidazol-4-yl)glycerol 3-phosphate + 1-(5'-Phosphoribosyl)-5-amino-4-imidazolecarboxamide + L-Glutamate (R04558, EC 4.3.2.10). Catalysed by imidazole glycerol-phosphate synthase subunit HisF: hisF (PP_0293); imidazole glycerol-phosphate synthase subunit HisH: hisH (PP_0290).
Step 6: D-erythro-1-(Imidazol-4-yl)glycerol 3-phosphate <=> 3-(Imidazol-4-yl)-2-oxopropyl phosphate. D-erythro-1-(Imidazol-4-yl)glycerol 3-phosphate <=> 3-(Imidazol-4-yl)-2-oxopropyl phosphate + H2O (R03457, EC 4.2.1.19). Catalysed by imidazoleglycerol-phosphate dehydratase: hisB (PP_0289).
Step 7: 3-(Imidazol-4-yl)-2-oxopropyl phosphate <=> L-Histidinol phosphate. L-Histidinol phosphate + 2-Oxoglutarate <=> 3-(Imidazol-4-yl)-2-oxopropyl phosphate + L-Glutamate (R03243, EC 2.6.1.9). Catalysed by histidinol-phosphate aminotransferase: hisC (PP_0967).
Step 8: L-Histidinol phosphate <=> L-Histidinol. L-Histidinol phosphate + H2O <=> L-Histidinol + Orthophosphate (R03013, EC 3.1.3.15). Catalysed by histidinol-phosphatase: PP_3157; histidinol-phosphatase: PP_1721, PP_5147.
Step 9: L-Histidinol <=> L-Histidinal. L-Histidinol + NAD+ <=> L-Histidinal + NADH + H+ (R03012, EC 1.1.1.23). Catalysed by histidinol dehydrogenase: hisD (PP_0966).
Step 10: L-Histidinal <=> L-Histidine. L-Histidinal + H2O + NAD+ <=> L-Histidine + NADH + H+ (R01163, EC 1.1.1.23). Catalysed by histidinol dehydrogenase: hisD.

Heme biosynthesis, plants and bacteria, glutamate => heme (module M00121, complete in this genome):
Step 1: L-Glutamate <=> L-Glutamyl-tRNA(Glu). tRNA(Glu) + L-Glutamate + ATP <=> L-Glutamyl-tRNA(Glu) + Diphosphate + AMP (R05578, EC 6.1.1.17). Catalysed by glutamyl-tRNA synthetase: gltX (PP_1977).
Step 2: L-Glutamyl-tRNA(Glu) <=> (S)-4-Amino-5-oxopentanoate. L-Glutamyl-tRNA(Glu) + NADPH + H+ <=> (S)-4-Amino-5-oxopentanoate + tRNA(Glu) + NADP+ (R04109, EC 1.2.1.70). Catalysed by glutamyl-tRNA reductase: hemA (PP_0732).
Step 3: (S)-4-Amino-5-oxopentanoate <=> 5-Aminolevulinate. 5-Aminolevulinate <=> (S)-4-Amino-5-oxopentanoate (R02272, EC 5.4.3.8). Catalysed by glutamate-1-semialdehyde 2,1-aminomutase: hemL (PP_4784).
Step 4: 5-Aminolevulinate <=> Porphobilinogen. 2 5-Aminolevulinate <=> Porphobilinogen + 2 H2O (R00036, EC 4.2.1.24). Catalysed by porphobilinogen synthase: hemB (PP_2913), hemBB (PP_3322).
Step 5: Porphobilinogen <=> Hydroxymethylbilane. 4 Porphobilinogen + H2O <=> Hydroxymethylbilane + 4 Ammonia (R00084, EC 2.5.1.61). Catalysed by hydroxymethylbilane synthase: hemC (PP_0186).
Step 6: Hydroxymethylbilane <=> Uroporphyrinogen III. Hydroxymethylbilane <=> Uroporphyrinogen III + H2O (R03165, EC 4.2.1.75). Catalysed by uroporphyrinogen-III synthase: hemD (PP_0187).
Step 7: Uroporphyrinogen III <=> Coproporphyrinogen III. Uroporphyrinogen III <=> Coproporphyrinogen III + 4 CO2 (R03197, EC 4.1.1.37). Catalysed by uroporphyrinogen decarboxylase: hemE (PP_5074).
Step 8: Coproporphyrinogen III <=> Protoporphyrinogen IX. Coproporphyrinogen III + Oxygen <=> Protoporphyrinogen IX + 2 CO2 + 2 H2O (R03220, EC 1.3.3.3). Catalysed by coproporphyrinogen III oxidase: hemF (PP_0073). Alternatively: Coproporphyrinogen III + 2 S-Adenosyl-L-methionine <=> Protoporphyrinogen IX + 2 CO2 + 2 L-Methionine + 2 5'-Deoxyadenosine (R06895, EC 1.3.98.3). Catalysed by oxygen-independent coproporphyrinogen III oxidase: hemN (PP_4264).
Step 9: Protoporphyrinogen IX => Protoporphyrin. Protoporphyrinogen IX + 3 Acceptor <=> Protoporphyrin + 3 Reduced acceptor (R12605, EC 1.3.99.-). Catalysed by protoporphyrinogen IX oxidase: PP_0431.
Step 10: Protoporphyrin <=> Heme. Protoporphyrin + Fe2+ <=> Heme + 2 H+ (R00310, EC 4.98.1.1). Catalysed by protoporphyrin/coproporphyrin ferrochelatase: hemH (PP_0744).

Riboflavin biosynthesis, plants and bacteria, GTP => riboflavin/FMN/FAD (module M00125, complete in this genome):
Step 1: GTP <=> 2,5-Diamino-6-(5-phospho-D-ribosylamino)pyrimidin-4(3H)-one. GTP + 4 H2O <=> Formate + 2,5-Diamino-6-(5-phospho-D-ribosylamino)pyrimidin-4(3H)-one + 2 Orthophosphate (R00425, EC 3.5.4.25). Catalysed by GTP cyclohydrolase II: ribA (PP_0522); 3,4-dihydroxy 2-butanone 4-phosphate synthase / GTP cyclohydrolase II: ribAB-I (PP_0516), ribAB-II (PP_3813).
Step 2: 2,5-Diamino-6-(5-phospho-D-ribosylamino)pyrimidin-4(3H)-one <=> 5-Amino-6-(5'-phosphoribosylamino)uracil. 2,5-Diamino-6-(5-phospho-D-ribosylamino)pyrimidin-4(3H)-one + H2O <=> 5-Amino-6-(5'-phosphoribosylamino)uracil + Ammonia (R03459, EC 3.5.4.26). Catalysed by diaminohydroxyphosphoribosylaminopyrimidine deaminase / 5-amino-6-(5-phosphoribosylamino)uracil reductase: ribD (PP_0514).
Step 3: 5-Amino-6-(5'-phosphoribosylamino)uracil <=> 5-Amino-6-(5'-phospho-D-ribitylamino)uracil. 5-Amino-6-(5'-phospho-D-ribitylamino)uracil + NADP+ <=> 5-Amino-6-(5'-phosphoribosylamino)uracil + NADPH + H+ (R03458, EC 1.1.1.193). Catalysed by diaminohydroxyphosphoribosylaminopyrimidine deaminase / 5-amino-6-(5-phosphoribosylamino)uracil reductase: ribD.
Step 4: 5-Amino-6-(5'-phospho-D-ribitylamino)uracil <=> 5-Amino-6-(1-D-ribitylamino)uracil. 5-Amino-6-(5'-phospho-D-ribitylamino)uracil + H2O <=> 5-Amino-6-(1-D-ribitylamino)uracil + Orthophosphate (R07280, EC 3.1.3.104). Catalysed by FMN hydrolase / 5-amino-6-(5-phospho-D-ribitylamino)uracil phosphatase: had (PP_5231).
Step 5: New starting compound: D-Ribulose 5-phosphate <=> L-3,4-Dihydroxybutan-2-one 4-phosphate. D-Ribulose 5-phosphate <=> L-3,4-Dihydroxybutan-2-one 4-phosphate + Formate (R07281, EC 4.1.99.12). Catalysed by 3,4-dihydroxy 2-butanone 4-phosphate synthase: ribB (PP_0530); 3,4-dihydroxy 2-butanone 4-phosphate synthase / GTP cyclohydrolase II: ribAB-I, ribAB-II.
Step 6: 5-Amino-6-(1-D-ribitylamino)uracil + L-3,4-Dihydroxybutan-2-one 4-phosphate <=> 6,7-Dimethyl-8-(D-ribityl)lumazine. 5-Amino-6-(1-D-ribitylamino)uracil + L-3,4-Dihydroxybutan-2-one 4-phosphate <=> 6,7-Dimethyl-8-(D-ribityl)lumazine + 2 H2O + Orthophosphate (R04457, EC 2.5.1.78). Catalysed by 6,7-dimethyl-8-ribityllumazine synthase: ribH (PP_0517).
Step 7: 6,7-Dimethyl-8-(D-ribityl)lumazine <=> Riboflavin. 2 6,7-Dimethyl-8-(D-ribityl)lumazine <=> Riboflavin + 5-Amino-6-(1-D-ribitylamino)uracil (R00066, EC 2.5.1.9). Catalysed by riboflavin synthase: ribE (PP_0515), ribC (PP_2916).
Step 8: Riboflavin <=> FMN. ATP + Riboflavin <=> ADP + FMN (R00549, EC 2.7.1.26). Catalysed by riboflavin kinase / FMN adenylyltransferase: ribF (PP_0602).
Step 9: FMN <=> FAD. ATP + FMN <=> Diphosphate + FAD (R00161, EC 2.7.7.2). Catalysed by riboflavin kinase / FMN adenylyltransferase: ribF.

Ubiquinone biosynthesis, prokaryotes, chorismate (+ polyprenyl-PP) => ubiquinol (module M00117, complete in this genome):
Step 1: Chorismate <=> 4-Hydroxybenzoate. 4-Hydroxybenzoate + Pyruvate <=> Chorismate (R01302, EC 4.1.3.40). Catalysed by chorismate lyase: ubiC (PP_5317).
Step 2: 4-Hydroxybenzoate + all-trans-Polyprenyl diphosphate <=> 4-Hydroxy-3-polyprenylbenzoate. all-trans-Polyprenyl diphosphate + 4-Hydroxybenzoate <=> 4-Hydroxy-3-polyprenylbenzoate + Diphosphate (R05000, EC 2.5.1.39). Catalysed by 4-hydroxybenzoate polyprenyltransferase: ubiA (PP_5318).
Step 3: 4-Hydroxy-3-polyprenylbenzoate <=> 2-Polyprenylphenol. 2-Polyprenylphenol + CO2 <=> 4-Hydroxy-3-polyprenylbenzoate (R04985, EC 4.1.1.98). Catalysed by 4-hydroxy-3-polyprenylbenzoate decarboxylase: ubiD (PP_5213); flavin prenyltransferase: PP_0548.
Step 4: 2-Polyprenylphenol <=> 2-Polyprenyl-6-hydroxyphenol. 2-Polyprenylphenol + NADPH + H+ + Oxygen <=> 2-Polyprenyl-6-hydroxyphenol + NADP+ + H2O (R08768, EC 1.14.13.240). Catalysed by 2-polyprenylphenol 6-hydroxylase: visC (PP_5197).
Step 5: 2-Polyprenyl-6-hydroxyphenol <=> 2-Polyprenyl-6-methoxyphenol. 2-Polyprenyl-6-hydroxyphenol + S-Adenosyl-L-methionine <=> 2-Polyprenyl-6-methoxyphenol + S-Adenosyl-L-homocysteine (R08769, EC 2.1.1.222). Catalysed by 2-polyprenyl-6-hydroxyphenyl methylase / 3-demethylubiquinone-9 3-methyltransferase: ubiG (PP_1765).
Step 6: 2-Polyprenyl-6-methoxyphenol <=> 2-Methoxy-6-all-trans-polyprenyl-1,4-benzoquinol. 2-Polyprenyl-6-methoxyphenol + Oxygen <=> 2-Methoxy-6-all-trans-polyprenyl-1,4-benzoquinol + H2O (R12658, EC 1.14.13.-). Catalysed by 2-octaprenyl-6-methoxyphenol hydroxylase: ubiH (PP_5199).
Step 7: 2-Methoxy-6-all-trans-polyprenyl-1,4-benzoquinol <=> 5-Methoxy-2-methyl-3-(all-trans-polyprenyl)benzene-1,4-diol. S-Adenosyl-L-methionine + 2-Methoxy-6-all-trans-polyprenyl-1,4-benzoquinol <=> S-Adenosyl-L-homocysteine + 5-Methoxy-2-methyl-3-(all-trans-polyprenyl)benzene-1,4-diol (R09737, EC 2.1.1.201). Catalysed by demethylmenaquinone methyltransferase / 2-methoxy-6-polyprenyl-1,4-benzoquinol methylase: ubiE (PP_5011).
Step 8: 5-Methoxy-2-methyl-3-(all-trans-polyprenyl)benzene-1,4-diol <=> 3-Demethylubiquinol. 5-Methoxy-2-methyl-3-(all-trans-polyprenyl)benzene-1,4-diol + Reduced acceptor + Oxygen <=> 3-Demethylubiquinol + Acceptor + H2O (R12067, EC 1.14.99.60). Catalysed by 3-demethoxyubiquinol 3-hydroxylase: coq (PP_0427).
Step 9: 3-Demethylubiquinol <=> Ubiquinol. S-Adenosyl-L-methionine + 3-Demethylubiquinol <=> S-Adenosyl-L-homocysteine + Ubiquinol (R12657, EC 2.1.1.64). Catalysed by 2-polyprenyl-6-hydroxyphenyl methylase / 3-demethylubiquinone-9 3-methyltransferase: ubiG.

Lysine biosynthesis, DAP aminotransferase pathway, aspartate => lysine (module M00527, complete in this genome):
Step 1: L-Aspartate <=> 4-Phospho-L-aspartate. ATP + L-Aspartate <=> ADP + 4-Phospho-L-aspartate (R00480, EC 2.7.2.4). Catalysed by aspartate kinase: lysC (PP_4473).
Step 2: 4-Phospho-L-aspartate <=> L-Aspartate 4-semialdehyde. L-Aspartate 4-semialdehyde + Orthophosphate + NADP+ <=> 4-Phospho-L-aspartate + NADPH + H+ (R02291, EC 1.2.1.11). Catalysed by aspartate-semialdehyde dehydrogenase: asd (PP_1989).
Step 3: L-Aspartate 4-semialdehyde <=> (2S,4S)-4-Hydroxy-2,3,4,5-tetrahydrodipicolinate. L-Aspartate 4-semialdehyde + Pyruvate <=> (2S,4S)-4-Hydroxy-2,3,4,5-tetrahydrodipicolinate + H2O (R10147, EC 4.3.3.7). Catalysed by 4-hydroxy-tetrahydrodipicolinate synthase: dapA-I (PP_1237), PP_2036, dapA-II (PP_2639).
Step 4: (2S,4S)-4-Hydroxy-2,3,4,5-tetrahydrodipicolinate <=> 2,3,4,5-Tetrahydrodipicolinate. 2,3,4,5-Tetrahydrodipicolinate + NAD+ + H2O <=> (2S,4S)-4-Hydroxy-2,3,4,5-tetrahydrodipicolinate + NADH + H+ (R04198, EC 1.17.1.8). Catalysed by 4-hydroxy-tetrahydrodipicolinate reductase: dapB (PP_4725). Alternatively: 2,3,4,5-Tetrahydrodipicolinate + NADP+ + H2O <=> (2S,4S)-4-Hydroxy-2,3,4,5-tetrahydrodipicolinate + NADPH + H+ (R04199, EC 1.17.1.8). Catalysed by 4-hydroxy-tetrahydrodipicolinate reductase: dapB.
Step 5: 2,3,4,5-Tetrahydrodipicolinate <=> LL-2,6-Diaminoheptanedioate. LL-2,6-Diaminoheptanedioate + 2-Oxoglutarate <=> 2,3,4,5-Tetrahydrodipicolinate + L-Glutamate + H2O (R07613, EC 2.6.1.83). Catalysed by LL-diaminopimelate aminotransferase: aspC (PP_3786).
Step 6: LL-2,6-Diaminoheptanedioate <=> meso-2,6-Diaminoheptanedioate (R02735, EC 5.1.1.7). Catalysed by diaminopimelate epimerase: PP_3790, dapF (PP_5228).
Step 7: meso-2,6-Diaminoheptanedioate <=> L-Lysine. meso-2,6-Diaminoheptanedioate <=> L-Lysine + CO2 (R00451, EC 4.1.1.20). Catalysed by diaminopimelate decarboxylase: lysA-I (PP_2077), lysA-II (PP_5227).

Siroheme biosynthesis, glutamyl-tRNA => siroheme (module M00846, complete in this genome):
Step 1: L-Glutamyl-tRNA(Glu) <=> (S)-4-Amino-5-oxopentanoate. Reaction R04109 (hemA), as in step 2 of module M00121.
Step 2: (S)-4-Amino-5-oxopentanoate <=> 5-Aminolevulinate. Reaction R02272 (hemL), as in step 3 of module M00121.
Step 3: 5-Aminolevulinate <=> Porphobilinogen. Reaction R00036 (hemB, hemBB), as in step 4 of module M00121.
Step 4: Porphobilinogen <=> Hydroxymethylbilane. Reaction R00084 (hemC), as in step 5 of module M00121.
Step 5: Hydroxymethylbilane <=> Uroporphyrinogen III. Reaction R03165 (hemD), as in step 6 of module M00121.
Step 6: Uroporphyrinogen III <=> Precorrin 2. 2 S-Adenosyl-L-methionine + Uroporphyrinogen III <=> 2 S-Adenosyl-L-homocysteine + Precorrin 2 (R03194, EC 2.1.1.107). Catalysed by uroporphyrin-III C-methyltransferase / precorrin-2 dehydrogenase / sirohydrochlorin ferrochelatase: cysG (PP_3999); uroporphyrin-III C-methyltransferase: cobA (PP_2090); uroporphyrin-III C-methyltransferase: PP_0188.
Step 7: Precorrin 2 <=> Sirohydrochlorin. Precorrin 2 + NAD+ <=> Sirohydrochlorin + NADH + H+ (R03947, EC 1.3.1.76). Catalysed by uroporphyrin-III C-methyltransferase / precorrin-2 dehydrogenase / sirohydrochlorin ferrochelatase: cysG.
Step 8: Sirohydrochlorin <=> Siroheme. Siroheme + 2 H+ <=> Fe2+ + Sirohydrochlorin (R02864, EC 4.99.1.4). Catalysed by uroporphyrin-III C-methyltransferase / precorrin-2 dehydrogenase / sirohydrochlorin ferrochelatase: cysG.

Shikimate pathway, phosphoenolpyruvate + erythrose-4P => chorismate (module M00022, complete in this genome):
Step 1: Phosphoenolpyruvate + D-Erythrose 4-phosphate <=> 2-Dehydro-3-deoxy-D-arabino-heptonate 7-phosphate. Phosphoenolpyruvate + D-Erythrose 4-phosphate + H2O <=> 2-Dehydro-3-deoxy-D-arabino-heptonate 7-phosphate + Orthophosphate (R01826, EC 2.5.1.54). Catalysed by 3-deoxy-7-phosphoheptulonate synthase: aroH (PP_1866), aroF-I (PP_2324), aroF-II (PP_3080).
Step 2: 2-Dehydro-3-deoxy-D-arabino-heptonate 7-phosphate <=> 3-Dehydroquinate. 2-Dehydro-3-deoxy-D-arabino-heptonate 7-phosphate <=> 3-Dehydroquinate + Orthophosphate (R03083, EC 4.2.3.4). Catalysed by 3-dehydroquinate synthase: aroB (PP_5078).
Step 3: 3-Dehydroquinate <=> 3-Dehydroshikimate. 3-Dehydroquinate <=> 3-Dehydroshikimate + H2O (R03084, EC 4.2.1.10). Catalysed by 3-dehydroquinate dehydratase II: aroQ-I (PP_0560), aroQ-II (PP_2407), aroQ-III (PP_3003).
Step 4: 3-Dehydroshikimate <=> Shikimate. Shikimate + NADP+ <=> 3-Dehydroshikimate + NADPH + H+ (R02413, EC 1.1.1.25). Catalysed by shikimate dehydrogenase: aroE (PP_0074), PP_3002, PP_3768.
Step 5: Shikimate <=> Shikimate 3-phosphate. ATP + Shikimate <=> ADP + Shikimate 3-phosphate (R02412, EC 2.7.1.71). Catalysed by shikimate kinase: aroK (PP_5079).
Step 6: Shikimate 3-phosphate <=> 5-O-(1-Carboxyvinyl)-3-phosphoshikimate. Phosphoenolpyruvate + Shikimate 3-phosphate <=> Orthophosphate + 5-O-(1-Carboxyvinyl)-3-phosphoshikimate (R03460, EC 2.5.1.19). Catalysed by cyclohexadieny/prephenate dehydrogenase / 3-phosphoshikimate 1-carboxyvinyltransferase: PP_1770.
Step 7: 5-O-(1-Carboxyvinyl)-3-phosphoshikimate <=> Chorismate. 5-O-(1-Carboxyvinyl)-3-phosphoshikimate <=> Chorismate + Orthophosphate (R01714, EC 4.2.3.5). Catalysed by chorismate synthase: aroC (PP_1830).

Tryptophan biosynthesis, chorismate => tryptophan (module M00023, complete in this genome):
Step 1: Chorismate <=> Anthranilate. Chorismate + Ammonia <=> Anthranilate + Pyruvate + H2O (R00985, EC 4.1.3.27). Catalysed by anthranilate synthase component I: trpE (PP_0417); anthranilate synthase component II: pabA (PP_0420). Alternatively: Chorismate + L-Glutamine <=> Anthranilate + Pyruvate + L-Glutamate (R00986, EC 4.1.3.27). Catalysed by anthranilate synthase component I: trpE; anthranilate synthase component II: pabA.
Step 2: Anthranilate <=> N-(5-Phospho-D-ribosyl)anthranilate. N-(5-Phospho-D-ribosyl)anthranilate + Diphosphate <=> Anthranilate + 5-Phospho-alpha-D-ribose 1-diphosphate (R01073, EC 2.4.2.18). Catalysed by anthranilate phosphoribosyltransferase: trpD (PP_0421).
Step 3: N-(5-Phospho-D-ribosyl)anthranilate <=> 1-(2-Carboxyphenylamino)-1-deoxy-D-ribulose 5-phosphate (R03509, EC 5.3.1.24). Catalysed by phosphoribosylanthranilate isomerase: trpF (PP_1995).
Step 4: 1-(2-Carboxyphenylamino)-1-deoxy-D-ribulose 5-phosphate <=> Indoleglycerol phosphate. 1-(2-Carboxyphenylamino)-1-deoxy-D-ribulose 5-phosphate <=> Indoleglycerol phosphate + CO2 + H2O (R03508, EC 4.1.1.48). Catalysed by indole-3-glycerol phosphate synthase: trpC (PP_0422).
Step 5: Indoleglycerol phosphate <=> L-Tryptophan. L-Serine + Indoleglycerol phosphate <=> L-Tryptophan + D-Glyceraldehyde 3-phosphate + H2O (R02722, EC 4.2.1.20). Catalysed by tryptophan synthase alpha chain: trpA (PP_0082); tryptophan synthase beta chain: trpB (PP_0083).

Glyoxylate cycle (module M00012, complete in this genome):
Step 1: Acetyl-CoA + Oxaloacetate <=> Citrate. Citrate + CoA <=> Acetyl-CoA + H2O + Oxaloacetate (R00351, EC 2.3.3.1, 2.3.3.5). Catalysed by citrate synthase: gltA (PP_4194); 2-methylcitrate synthase: prpC (PP_2335).
Step 2: Citrate <=> cis-Aconitate. Citrate <=> cis-Aconitate + H2O (R01325, EC 4.2.1.3). Catalysed by aconitate hydratase 2 / 2-methylisocitrate dehydratase: acnB (PP_2339); aconitate hydratase A / 2-methylisocitrate dehydratase: acnA-I (PP_2112).
Step 3: cis-Aconitate <=> Isocitrate. Isocitrate <=> cis-Aconitate + H2O (R01900, EC 4.2.1.3). Catalysed by aconitate hydratase 2 / 2-methylisocitrate dehydratase: acnB; aconitate hydratase A / 2-methylisocitrate dehydratase: acnA-I.
Step 4: Isocitrate <=> Glyoxylate. Isocitrate <=> Succinate + Glyoxylate (R00479, EC 4.1.3.1). Catalysed by isocitrate/methylisocitrate lyase: aceA (PP_4116).
Step 5: Acetyl-CoA + Glyoxylate <=> (S)-Malate. (S)-Malate + CoA <=> Acetyl-CoA + H2O + Glyoxylate (R00472, EC 2.3.3.9). Catalysed by malate synthase: glcB (PP_0356).
Step 6: (S)-Malate <=> Oxaloacetate. (S)-Malate + NAD+ <=> Oxaloacetate + NADH + H+ (R00342, EC 1.1.1.37). Catalysed by malate dehydrogenase: mdh (PP_0654).

Threonine biosynthesis, aspartate => homoserine => threonine (module M00018, complete in this genome):
Step 1: L-Aspartate <=> 4-Phospho-L-aspartate. Reaction R00480 (lysC), as in step 1 of module M00527.
Step 2: 4-Phospho-L-aspartate <=> L-Aspartate 4-semialdehyde. Reaction R02291 (asd), as in step 2 of module M00527.
Step 3: L-Aspartate 4-semialdehyde <=> L-Homoserine. L-Homoserine + NAD+ <=> L-Aspartate 4-semialdehyde + NADH + H+ (R01773, EC 1.1.1.3). Catalysed by homoserine dehydrogenase: PP_0664, hom (PP_1470). Alternatively: L-Homoserine + NADP+ <=> L-Aspartate 4-semialdehyde + NADPH + H+ (R01775, EC 1.1.1.3). Catalysed by homoserine dehydrogenase: PP_0664, hom.
Step 4: L-Homoserine <=> O-Phospho-L-homoserine. ATP + L-Homoserine <=> ADP + O-Phospho-L-homoserine (R01771, EC 2.7.1.39). Catalysed by homoserine kinase type II: thrB (PP_0121).
Step 5: O-Phospho-L-homoserine <=> L-Threonine. O-Phospho-L-homoserine + H2O <=> L-Threonine + Orthophosphate (R01466, EC 4.2.3.1). Catalysed by threonine synthase: PP_0662, thrC (PP_1471).

Leucine biosynthesis, 2-oxoisovalerate => 2-oxoisocaproate (module M00432, complete in this genome):
Step 1: 3-Methyl-2-oxobutanoic acid + Acetyl-CoA <=> alpha-Isopropylmalate. alpha-Isopropylmalate + CoA <=> Acetyl-CoA + 3-Methyl-2-oxobutanoic acid + H2O (R01213, EC 2.3.3.13). Catalysed by 2-isopropylmalate synthase: leuA (PP_1025).
Step 2: alpha-Isopropylmalate <=> (2R,3S)-3-Isopropylmalate. alpha-Isopropylmalate <=> 2-Isopropylmaleate + H2O (R03968, EC 4.2.1.33). Catalysed by 3-isopropylmalate/(R)-2-methylmalate dehydratase large subunit: leuC (PP_1985); 3-isopropylmalate/(R)-2-methylmalate dehydratase small subunit: leuD (PP_1986). Then: (2R,3S)-3-Isopropylmalate <=> 2-Isopropylmaleate + H2O (R04001, EC 4.2.1.33). Catalysed by 3-isopropylmalate/(R)-2-methylmalate dehydratase large subunit: leuC; 3-isopropylmalate/(R)-2-methylmalate dehydratase small subunit: leuD.
Step 3: (2R,3S)-3-Isopropylmalate => 4-Methyl-2-oxopentanoate. (2R,3S)-3-Isopropylmalate + NAD+ <=> (2S)-2-Isopropyl-3-oxosuccinate + NADH + H+ (R04426, EC 1.1.1.85). Catalysed by 3-isopropylmalate dehydrogenase: leuB (PP_1988). Then: 4-Methyl-2-oxopentanoate + CO2 <=> (2S)-2-Isopropyl-3-oxosuccinate (R01652). Non-enzymatic.

dTDP-L-Rha biosynthesis, Glc-1P => dTDP-L-Rha (module M00793, complete in this genome):
Step 1: D-Glucose 1-phosphate <=> dTDP-glucose. dTTP + D-Glucose 1-phosphate <=> Diphosphate + dTDP-glucose (R02328, EC 2.7.7.24). Catalysed by glucose-1-phosphate thymidylyltransferase: rfbA (PP_1783).
Step 2: dTDP-glucose <=> dTDP-4-oxo-6-deoxy-D-glucose. dTDP-glucose <=> dTDP-4-oxo-6-deoxy-D-glucose + H2O (R06513, EC 4.2.1.46). Catalysed by dTDP-glucose 4,6-dehydratase: rffG (PP_1785).
Step 3: dTDP-4-oxo-6-deoxy-D-glucose <=> dTDP-4-dehydro-beta-L-rhamnose (R06514, EC 5.1.3.13). Catalysed by dTDP-4-dehydrorhamnose 3,5-epimerase: rmlC (PP_0265), rfbC (PP_1782).
Step 4: dTDP-4-dehydro-beta-L-rhamnose <=> dTDP-L-rhamnose. dTDP-L-rhamnose + NADP+ <=> dTDP-4-dehydro-beta-L-rhamnose + NADPH + H+ (R02777, EC 1.1.1.133). Catalysed by dTDP-4-dehydrorhamnose reductase: PP_0500, rfbD (PP_1784).

Phenylalanine biosynthesis, chorismate => phenylpyruvate => phenylalanine (module M00024, complete in this genome):
Step 1: Chorismate <=> Prephenate (R01715, EC 5.4.99.5). Catalysed by chorismate mutase / prephenate dehydratase: pheA (PP_1769).
Step 2: Prephenate <=> Phenylpyruvate. Prephenate <=> Phenylpyruvate + H2O + CO2 (R01373, EC 4.2.1.51). Catalysed by chorismate mutase / prephenate dehydratase: pheA.
Step 3: Phenylpyruvate <=> L-Phenylalanine. L-Phenylalanine + 2-Oxoglutarate <=> Phenylpyruvate + L-Glutamate (R00694, EC 2.6.1.57, 2.6.1.9). Catalysed by histidinol-phosphate aminotransferase: hisC; aromatic-amino-acid transaminase: tyrB (PP_1972), amaC (PP_3590).

Tyrosine biosynthesis, chorismate => arogenate => tyrosine (module M00040, complete in this genome):
Step 1: Chorismate <=> Prephenate. Reaction R01715 (pheA), as in step 1 of module M00024.
Step 2: Prephenate <=> L-Arogenate. Oxaloacetate + L-Arogenate <=> L-Aspartate + Prephenate (R01731, EC 2.6.1.57). Catalysed by aromatic-amino-acid transaminase: tyrB, amaC.
Step 3: L-Arogenate <=> L-Tyrosine. L-Arogenate + NAD+ <=> L-Tyrosine + CO2 + NADH + H+ (R00732, EC 1.3.1.43). Catalysed by cyclohexadieny/prephenate dehydrogenase / 3-phosphoshikimate 1-carboxyvinyltransferase: PP_1770.

Cysteine biosynthesis, serine => cysteine (module M00021, complete in this genome):
Step 1: L-Serine <=> O-Acetyl-L-serine. L-Serine + Acetyl-CoA <=> O-Acetyl-L-serine + CoA (R00586, EC 2.3.1.30). Catalysed by serine O-acetyltransferase: PP_0228, cysE (PP_0840), PP_1110, PP_3136.
Step 2: O-Acetyl-L-serine + Hydrogen sulfide <=> L-Cysteine. O-Acetyl-L-serine + Hydrogen sulfide <=> L-Cysteine + Acetate (R00897, EC 2.5.1.47). Catalysed by cysteine synthase: cysK (PP_4571).

C5 isoprenoid biosynthesis, non-mevalonate pathway (module M00096, partly present):
Step 1: D-Glyceraldehyde 3-phosphate + Pyruvate <=> 1-Deoxy-D-xylulose 5-phosphate. Pyruvate + D-Glyceraldehyde 3-phosphate <=> 1-Deoxy-D-xylulose 5-phosphate + CO2 (R05636, EC 2.2.1.7). Catalysed by 1-deoxy-D-xylulose-5-phosphate synthase: dxs (PP_0527).
Step 2: 1-Deoxy-D-xylulose 5-phosphate <=> 2-C-Methyl-D-erythritol 4-phosphate. 2-C-Methyl-D-erythritol 4-phosphate + NADP+ <=> 1-Deoxy-D-xylulose 5-phosphate + NADPH + H+ (R05688, EC 1.1.1.267). Catalysed by 1-deoxy-D-xylulose-5-phosphate reductoisomerase: dxr (PP_1597).
Step 3: 2-C-Methyl-D-erythritol 4-phosphate <=> 4-(Cytidine 5'-diphospho)-2-C-methyl-D-erythritol. 2-C-Methyl-D-erythritol 4-phosphate + CTP <=> 4-(Cytidine 5'-diphospho)-2-C-methyl-D-erythritol + Diphosphate (R05633, EC 2.7.7.60). Catalysed by 2-C-methyl-D-erythritol 4-phosphate cytidylyltransferase: ispD (PP_1614).
Step 4: 4-(Cytidine 5'-diphospho)-2-C-methyl-D-erythritol <=> 2-Phospho-4-(cytidine 5'-diphospho)-2-C-methyl-D-erythritol. 4-(Cytidine 5'-diphospho)-2-C-methyl-D-erythritol + ATP <=> 2-Phospho-4-(cytidine 5'-diphospho)-2-C-methyl-D-erythritol + ADP (R05634, EC 2.7.1.148). Catalysed by 4-diphosphocytidyl-2-C-methyl-D-erythritol kinase: ispE (PP_0723).
Step 5: 2-Phospho-4-(cytidine 5'-diphospho)-2-C-methyl-D-erythritol <=> 2-C-Methyl-D-erythritol 2,4-cyclodiphosphate. 2-Phospho-4-(cytidine 5'-diphospho)-2-C-methyl-D-erythritol <=> 2-C-Methyl-D-erythritol 2,4-cyclodiphosphate + CMP (R05637, EC 4.6.1.12). Catalysed by 2-C-methyl-D-erythritol 2,4-cyclodiphosphate synthase: ispF (PP_1618).
Step 6: 2-C-Methyl-D-erythritol 2,4-cyclodiphosphate <=> 1-Hydroxy-2-methyl-2-butenyl 4-diphosphate. 2-C-Methyl-D-erythritol 2,4-cyclodiphosphate + 2 Reduced ferredoxin <=> 1-Hydroxy-2-methyl-2-butenyl 4-diphosphate + H2O + 2 Oxidized ferredoxin (R08689, EC 1.17.7.1). Catalysed by (E)-4-hydroxy-3-methylbut-2-enyl-diphosphate synthase: ispG (PP_0853). Alternatively: 1-Hydroxy-2-methyl-2-butenyl 4-diphosphate + H2O + Oxidized flavodoxin <=> 2-C-Methyl-D-erythritol 2,4-cyclodiphosphate + Reduced flavodoxin (R10859, EC 1.17.7.3). Catalysed by (E)-4-hydroxy-3-methylbut-2-enyl-diphosphate synthase: ispG.
